Aliivibrio_salmonicida_A_NWS_MAG_00012__testmultiplegenomes.RAST.fbamodel (TheMEMOLab/SalmonMicrobialGenomeAtlas_SMGA): Amino sugar and nucleotide sugar metabolism
Organism: Aliivibrio salmonicida
15 reactions and 19 genes.
The model file names no subsystems; reactions are grouped by the subsystem or pathway that their identifiers have in BiGG, VMH, KEGG or MetaCyc, so a group may be only a fragment of its pathway.

reaction | equation | compartment | EC | gene rule | PMID
rxn01750_c0: CDPglucose 4,6-hydro-lyase | CDP-glucose → H2O + CDP-4-dehydro-6-deoxy-D-glucose | cytosol_0 | 4.2.1.45 | Aliivibrio_salmonicida_A_NWS_MAG_00012__testmultiplegenomes.RAST.CDS.382 | -
rxn01322_c0: N Acetylneuraminate pyruvate lyase N acetyl D mannosamine forming | Neu5Ac ⇌ Pyruvate + N-Acetyl-D-mannosamine | cytosol_0 | 2.7.1.59, 4.1.3.3, 4.2.1.66 | Aliivibrio_salmonicida_A_NWS_MAG_00012__testmultiplegenomes.RAST.CDS.2464 | -
rxn01951_c0: ATP:N-acyl-D-mannosamine 6-phosphotransferase | ATP + N-Acetyl-D-mannosamine → ADP + H+ + N-Acetylmannosamine 6-phosphate | cytosol_0 | 2.7.1.60 | Aliivibrio_salmonicida_A_NWS_MAG_00012__testmultiplegenomes.RAST.CDS.2460 | -
rxn01506_c0: N-Acetyl-D-glucosamine 6-phosphate 2-epimerase | N-Acetyl-D-glucosamine 6-phosphate ⇌ N-Acetylmannosamine 6-phosphate | cytosol_0 | 5.1.3.9 | Aliivibrio_salmonicida_A_NWS_MAG_00012__testmultiplegenomes.RAST.CDS.2461 | -
rxn00016_c0: chitobiose N acetylglucosaminohydrolase | H2O + Chitobiose → 2 N-Acetyl-D-glucosamine | cytosol_0 | 3.2.1.52 | Aliivibrio_salmonicida_A_NWS_MAG_00012__testmultiplegenomes.RAST.CDS.1793 or Aliivibrio_salmonicida_A_NWS_MAG_00012__testmultiplegenomes.RAST.CDS.347 or Aliivibrio_salmonicida_A_NWS_MAG_00012__testmultiplegenomes.RAST.CDS.2311 or Aliivibrio_salmonicida_A_NWS_MAG_00012__testmultiplegenomes.RAST.CDS.847 or Aliivibrio_salmonicida_A_NWS_MAG_00012__testmultiplegenomes.RAST.CDS.2457 or Aliivibrio_salmonicida_A_NWS_MAG_00012__testmultiplegenomes.RAST.CDS.435 | -
rxn00892_c0: ATP:N-acetyl-D-glucosamine 6-phosphotransferase | ATP + N-Acetyl-D-glucosamine → ADP + H+ + N-Acetyl-D-glucosamine 6-phosphate | cytosol_0 | 2.7.1.59 | Aliivibrio_salmonicida_A_NWS_MAG_00012__testmultiplegenomes.RAST.CDS.1464 | -
rxn01484_c0: N-Acetyl-D-glucosamine-6-phosphate amidohydrolase | H2O + N-Acetyl-D-glucosamine 6-phosphate ⇌ Acetate + D-Glucosamine phosphate | cytosol_0 | 3.5.1.25 | Aliivibrio_salmonicida_A_NWS_MAG_00012__testmultiplegenomes.RAST.CDS.2462 or Aliivibrio_salmonicida_A_NWS_MAG_00012__testmultiplegenomes.RAST.CDS.2883 | -
rxn00552_c0: D glucosamine 6 phosphate aminohydrolase ketol isomerizing | H2O + D-Glucosamine phosphate → NH3 + D-fructose-6-phosphate | cytosol_0 | 3.5.99.6 | Aliivibrio_salmonicida_A_NWS_MAG_00012__testmultiplegenomes.RAST.CDS.2787 | -
rxn01485_c0: D-Glucosamine 1-phosphate 1,6-phosphomutase | D-Glucosamine1-phosphate ⇌ D-Glucosamine phosphate | cytosol_0 | 5.4.2.10 | Aliivibrio_salmonicida_A_NWS_MAG_00012__testmultiplegenomes.RAST.CDS.1417 | -
rxn03638_c0: Acetyl-CoA:D-glucosamine-1-phosphate N-acetyltransferase | Acetyl-CoA + D-Glucosamine1-phosphate → CoA + H+ + N-Acetyl-D-glucosamine1-phosphate | cytosol_0 | 2.3.1.157 | Aliivibrio_salmonicida_A_NWS_MAG_00012__testmultiplegenomes.RAST.CDS.2394 and Aliivibrio_salmonicida_A_NWS_MAG_00012__testmultiplegenomes.RAST.CDS.2394 | -
rxn00293_c0: UTP:N-acetyl-alpha-D-glucosamine-1-phosphate uridylyltransferase | UTP + N-Acetyl-D-glucosamine1-phosphate → PPi + UDP-N-acetylglucosamine | cytosol_0 | 2.7.7.23 | Aliivibrio_salmonicida_A_NWS_MAG_00012__testmultiplegenomes.RAST.CDS.2394 and Aliivibrio_salmonicida_A_NWS_MAG_00012__testmultiplegenomes.RAST.CDS.2394 | -
rxn00295_c0: UDP-N-acetyl-D-glucosamine 4-epimerase | UDP-N-acetylglucosamine ⇌ UDP-N-acetyl-D-galactosamine | cytosol_0 | 5.1.3.2, 5.1.3.7 | Aliivibrio_salmonicida_A_NWS_MAG_00012__testmultiplegenomes.RAST.CDS.389 | -
rxn00461_c0: Phosphoenolpyruvate UDP N acetyl D glucosamine 1 carboxyvinyl transferase | UDP-N-acetylglucosamine + Phosphoenolpyruvate → Phosphate + UDP-N-acetylglucosamine enolpyruvate | cytosol_0 | 2.5.1.7 | Aliivibrio_salmonicida_A_NWS_MAG_00012__testmultiplegenomes.RAST.CDS.46 | -
rxn02285_c0: UDP-N-acetylmuramate:NADP+ oxidoreductase | UDP-N-acetylglucosamine enolpyruvate + H+ + NADPH → NADP + UDP-MurNAc | cytosol_0 | 1.1.1.158, 1.3.1.98 | unknown gene | -
rxn00298_c0: UDP-N-acetyl-D-glucosamine:NAD+ 6-oxidoreductase | H2O + 2 NAD + UDP-N-acetylglucosamine ⇌ 2 NADH + 3 H+ + UDP-N-acetyl-D-glucosaminouronate | cytosol_0 | 1.1.1.136 | Aliivibrio_salmonicida_A_NWS_MAG_00012__testmultiplegenomes.RAST.CDS.390 | -

Genes: Aliivibrio_salmonicida_A_NWS_MAG_00012__testmultiplegenomes.RAST.CDS.382, Aliivibrio_salmonicida_A_NWS_MAG_00012__testmultiplegenomes.RAST.CDS.2464, Aliivibrio_salmonicida_A_NWS_MAG_00012__testmultiplegenomes.RAST.CDS.389, Aliivibrio_salmonicida_A_NWS_MAG_00012__testmultiplegenomes.RAST.CDS.2462, Aliivibrio_salmonicida_A_NWS_MAG_00012__testmultiplegenomes.RAST.CDS.2883, Aliivibrio_salmonicida_A_NWS_MAG_00012__testmultiplegenomes.RAST.CDS.2460, Aliivibrio_salmonicida_A_NWS_MAG_00012__testmultiplegenomes.RAST.CDS.2787, Aliivibrio_salmonicida_A_NWS_MAG_00012__testmultiplegenomes.RAST.CDS.2461, Aliivibrio_salmonicida_A_NWS_MAG_00012__testmultiplegenomes.RAST.CDS.46, Aliivibrio_salmonicida_A_NWS_MAG_00012__testmultiplegenomes.RAST.CDS.1793, Aliivibrio_salmonicida_A_NWS_MAG_00012__testmultiplegenomes.RAST.CDS.347, Aliivibrio_salmonicida_A_NWS_MAG_00012__testmultiplegenomes.RAST.CDS.2311, Aliivibrio_salmonicida_A_NWS_MAG_00012__testmultiplegenomes.RAST.CDS.847, Aliivibrio_salmonicida_A_NWS_MAG_00012__testmultiplegenomes.RAST.CDS.2457, Aliivibrio_salmonicida_A_NWS_MAG_00012__testmultiplegenomes.RAST.CDS.435, Aliivibrio_salmonicida_A_NWS_MAG_00012__testmultiplegenomes.RAST.CDS.390, Aliivibrio_salmonicida_A_NWS_MAG_00012__testmultiplegenomes.RAST.CDS.2394, Aliivibrio_salmonicida_A_NWS_MAG_00012__testmultiplegenomes.RAST.CDS.1464, Aliivibrio_salmonicida_A_NWS_MAG_00012__testmultiplegenomes.RAST.CDS.1417